Path2Models BMID000000142121: Primary bile acid biosynthesis
Organism: Bacillus subtilis XF-1
2 reactions and 1 gene.
The model assigns no subsystems; reactions are grouped by the KEGG pathway of their KEGG reaction, so a group may be only a fragment of its pathway. Arrows are two-way because the pipeline did not curate directions.

1. Glycocholate amidohydrolase (MNXR5927_i), EC 3.5.1.24
   glycocholate + H2O ⇌ glycine + cholate  (intracellular)
   Genes: C663_3873

2. Taurocholate amidohydrolase (MNXR35763_i), EC 3.5.1.24
   H2O + Taurocholate ⇌ taurine + cholate  (intracellular)
   Genes: C663_3873